One subsystem of Lactobacillus plantarum strain CIF17A4 (Tjmoutinho/Lactobacillus), a genome-scale metabolic model of Lactiplantibacillus plantarum: 9 reactions and 14 genes.
The model file names no subsystems; reactions are grouped by the subsystem or pathway that their identifiers have in BiGG, VMH, KEGG or MetaCyc, so a group may be only a fragment of its pathway.

reaction | equation | compartment | EC | gene rule | PMID
Xylitol:NAD+ 2-oxidoreductase (D-xylulose-forming) | NAD + Xylitol <-> NADH + H+ + D-Lyxulose | cytosol | 1.1.1.9 | 1590_._342_._peg_._692 | -
D-xylose aldose-ketose-isomerase | Xylose <-> D-Lyxulose | cytosol | 5.3.1.5 | 1590_._342_._peg_._2204 | -
ATP:D-ribulose 5-phosphotransferase | ATP + D-Ribulose <-> ADP + H+ + D-Ribulose5-phosphate | cytosol | 2.7.1.16, 2.7.1.47 | 1590_._342_._peg_._1862 | -
UTP:alpha-D-glucose-1-phosphate uridylyltransferase | UTP + Glucose-1-phosphate <-> PPi + UDP-glucose | cytosol | 2.7.7.9 | 1590_._342_._peg_._1279 | -
2-Dehydro-3-deoxy-D-gluconate:NAD+ 5-oxidoreductase | NAD + 2-keto-3-deoxygluconate <-> NADH + H+ + 2,5-Diketo-3-deoxy-D-gluconate | cytosol | 1.1.1.125, 1.1.1.127 | 1590_._342_._peg_._451 or 1590_._342_._peg_._451 | -
L-ribulose-5-phosphate 3-epimerase | L-ribulose-5-phosphate <-> L-Xylulose 5-phosphate | cytosol | 5.-.-.-, 5.1.3.1, 5.1.3.22 | 1590_._342_._peg_._1342 or 1590_._342_._peg_._3003 or 1590_._342_._peg_._463 or 1590_._342_._peg_._614 | -
L-Arabitol:NADP+ 1-oxidoreductase | NADP + L-Lyxitol <-> NADPH + H+ + L-Arabinose | cytosol | 1.1.1.21 | 1590_._342_._peg_._1842 or 1590_._342_._peg_._525 | -
L-Arabinose aldose-ketose-isomerase | L-Arabinose <-> L-Ribulose | cytosol | 5.3.1.4 | 1590_._342_._peg_._2441 | -
L-xylulose 1-phosphate glycolaldehyde-lyase (glycerone-phosphate-forming) | L-Xylulose 1-phosphate <-> Glycerone-phosphate + Glycolaldehyde | cytosol | 4.1.2.19 | 1590_._342_._peg_._1631 or 1590_._342_._peg_._406 | -

Subsystem: Pentose and glucuronate interconversions